A KEGG organism pathway
Organism: Pseudomonas aeruginosa LES431 (Prokaryotes > Bacteria > other Gammaproteobacteria > Pseudomonas)
Projected from a reference pathway through KEGG orthologs, so not all of it need apply to this organism.

## Genes
T223_07430: glycosyl transferase [K19290; EC 2.4.1.33]
T223_07425: hemolysin [K19291; EC 2.4.1.33]
T223_07395: poly(beta-D-mannuronate) O-acetylase [K19294]
T223_07390: alginate O-acetyltransferase [K19295]
T223_07385: alginate O-acetyltransferase [K19296]
T223_07405: alginate O-acetyltransferase [K19293]
T223_15695: capsular polysaccharide biosynthesis protein [K20997]
T223_15685: glycosyl transferase [K25205]
T223_15670: glycosyl transferase family 1 [K20999]
T223_15660: glycosyl transferase [K21001]
T223_15655: glycosyl transferase family 1 [K21002]
T223_05695: serine O-acetyltransferase [K00640; EC 2.3.1.30]

This pathway is Exopolysaccharide biosynthesis - Pseudomonas aeruginosa LES431.
KEGG pathway pael00543
Class: Metabolism > Glycan biosynthesis and metabolism
